iECP_1309 (pascalaldo/bigg_models_data): Transport, Outer Membrane Porin (part 1 of 2)
Organism: an organism or community that the file does not name
271 reactions and 6 genes.

1. (R)-Propane-1,2-diol transport via diffusion (extracellular to periplasm) (12PPDRtex)
   (R)-Propane-1,2-diol [extracellular space] ⇌ (R)-Propane-1,2-diol [periplasm]
   Genes: ECP_0270 or ECP_0940 or ECP_1402 or ECP_2258

2. (S)-Propane-1,2-diol transport via diffusion (extracellular to periplasm) (12PPDStex)
   (S)-Propane-1,2-diol [extracellular space] ⇌ (S)-Propane-1,2-diol [periplasm]
   Genes: ECP_0270 or ECP_0940 or ECP_1402 or ECP_2258

3. 23cAMP transport via diffusion (extracellular to periplasm) (23CAMPtex)
   2',3'-Cyclic AMP [extracellular space] ⇌ 2',3'-Cyclic AMP [periplasm]
   Genes: ECP_0270 or ECP_0940 or ECP_1402 or ECP_2258

4. 23cCMP transport via diffusion (extracellular to periplasm) (23CCMPtex)
   2',3'-Cyclic CMP [extracellular space] ⇌ 2',3'-Cyclic CMP [periplasm]
   Genes: ECP_0270 or ECP_0940 or ECP_1402 or ECP_2258

5. 23cGMP transport via diffusion (extracellular to periplasm) (23CGMPtex)
   2',3'-Cyclic GMP [extracellular space] ⇌ 2',3'-Cyclic GMP [periplasm]
   Genes: ECP_0270 or ECP_0940 or ECP_1402 or ECP_2258

6. 23cUMP transport via diffusion (extracellular to periplasm) (23CUMPtex)
   2',3'-Cyclic UMP [extracellular space] ⇌ 2',3'-Cyclic UMP [periplasm]
   Genes: ECP_0270 or ECP_0940 or ECP_1402 or ECP_2258

7. 2,3-diaminopropionate transport via diffusion (23DAPPAtex)
   2,3-diaminopropionate [extracellular space] ⇌ 2,3-diaminopropionate [periplasm]
   Genes: ECP_0270 or ECP_0940 or ECP_1402 or ECP_2258

8. meso-2,6-Diaminoheptanedioate transport via diffusion (extracellular to periplasm) (26DAHtex)
   meso-2,6-Diaminoheptanedioate [extracellular space] ⇌ meso-2,6-Diaminoheptanedioate [periplasm]
   Genes: ECP_0270 or ECP_0940 or ECP_1402 or ECP_2258

9. dihydroxyphenylacetaldehyde transport via diffusion (extracellular to periplasm) (34dhpactex)
   3,4-Dihydroxyphenylacetaldehyde [extracellular space] ⇌ 3,4-Dihydroxyphenylacetaldehyde [periplasm]
   Genes: ECP_0270 or ECP_0940 or ECP_1402 or ECP_2258

10. 3AMP transport via diffusion (extracellular to periplasm) (3AMPtex)
   3'-AMP [extracellular space] ⇌ 3'-AMP [periplasm]
   Genes: ECP_0270 or ECP_0940 or ECP_1402 or ECP_2258

11. 3CMP transport via diffusion (extracellular to periplasm) (3CMPtex)
   3'-cmp [extracellular space] ⇌ 3'-cmp [periplasm]
   Genes: ECP_0270 or ECP_0940 or ECP_1402 or ECP_2258

12. 3GMP transport via diffusion (extracellular to periplasm) (3GMPtex)
   3'-GMP [extracellular space] ⇌ 3'-GMP [periplasm]
   Genes: ECP_0940 or ECP_1402 or ECP_2258 or ECP_0270

13. 3-hydroxypropionate transport via diffusion (extracellular to periplasm) (3HPPtex)
   3-Hydroxypropanoate [extracellular space] ⇌ 3-Hydroxypropanoate [periplasm]
   Genes: ECP_1402 or ECP_0940 or ECP_2258 or ECP_0270

14. LalaDgluMdap (tripeptide) transport via diffusion (extracellular to periplasm) (3PEPTtex)
   L-alanine-D-glutamate-meso-2,6-diaminoheptanedioate [extracellular space] ⇌ L-alanine-D-glutamate-meso-2,6-diaminoheptanedioate [periplasm]
   Genes: ECP_0270 or ECP_0940 or ECP_1402 or ECP_2258

15. 3UMP transport via diffusion (extracellular to periplasm) (3UMPtex)
   3'-UMP [extracellular space] ⇌ 3'-UMP [periplasm]
   Genes: ECP_0270 or ECP_0940 or ECP_1402 or ECP_2258

16. 4-hydroxyphenylacetaldehyde transport via diffusion (extracellular to periplasm) (4HOXPACDtex)
   4-Hydroxyphenylacetaldehyde [extracellular space] ⇌ 4-Hydroxyphenylacetaldehyde [periplasm]
   Genes: ECP_0270 or ECP_0940 or ECP_1402 or ECP_2258

17. LalaDgluMdapDala (pentapeptide) transport via diffusion (extracellular to periplasm) (4PEPTtex)
   L-alanine-D-glutamate-meso-2,6-diaminoheptanedioate-D-alanine [extracellular space] ⇌ L-alanine-D-glutamate-meso-2,6-diaminoheptanedioate-D-alanine [periplasm]
   Genes: ECP_0270 or ECP_0940 or ECP_1402 or ECP_2258

18. 5-Dehydro-D-gluconate transport via diffusion (extracellular to periplasm) (5DGLCNtex)
   5-Dehydro-D-gluconate [extracellular space] ⇌ 5-Dehydro-D-gluconate [periplasm]
   Genes: ECP_0270 or ECP_0940 or ECP_2258 or ECP_1402

19. 5-Methylthio-D-ribose transport via proton diffusion (extracellular to periplasm) (5MTRtex)
   5-Methylthio-D-ribose [extracellular space] ⇌ 5-Methylthio-D-ribose [periplasm]
   Genes: ECP_1402 or ECP_0940 or ECP_2258 or ECP_0270

20. 4-aminobutyrate transport via diffusion (extracellular to periplasm) (ABUTtex)
   4-Aminobutanoate [extracellular space] ⇌ 4-Aminobutanoate [periplasm]
   Genes: ECP_0270 or ECP_0940 or ECP_1402 or ECP_2258

21. acetoacetate transport via diffusion (extracellular to periplasm) (ACACtex)
   Acetoacetate [extracellular space] ⇌ Acetoacetate [periplasm]
   Genes: ECP_0270 or ECP_0940 or ECP_1402 or ECP_2258

22. acetaldehyde transport via diffusion (extracellular to periplasm) (ACALDtex)
   Acetaldehyde [extracellular space] ⇌ Acetaldehyde [periplasm]
   Genes: ECP_0270 or ECP_0940 or ECP_1402 or ECP_2258

23. N-acetyl-D-galactosamine 1-phosphate transport via diffusion (extracellular to periplasm) (ACGAL1Ptex)
   N-Acetyl-D-galactosamine 1-phosphate [extracellular space] ⇌ N-Acetyl-D-galactosamine 1-phosphate [periplasm]
   Genes: ECP_0270 or ECP_0940 or ECP_1402 or ECP_2258

24. N-acetyl-D-galactosamine transport via diffusion (extracellular to periplasm) (ACGALtex)
   N-Acetyl-D-galactosamine [extracellular space] ⇌ N-Acetyl-D-galactosamine [periplasm]
   Genes: ECP_0270 or ECP_0940 or ECP_1402 or ECP_2258

25. N-acetyl-D-glucosamine 1-phosphate transport via diffusion (extracellular to periplasm) (ACGAM1Ptex)
   N-Acetyl-D-glucosamine 1-phosphate [extracellular space] ⇌ N-Acetyl-D-glucosamine 1-phosphate [periplasm]
   Genes: ECP_0270 or ECP_0940 or ECP_1402 or ECP_2258

26. N-Acetyl-D-glucosamine transport via diffusion (extracellular to periplasm) (ACGAtex)
   N-Acetyl-D-glucosamine [extracellular space] ⇌ N-Acetyl-D-glucosamine [periplasm]
   Genes: ECP_0270 or ECP_0940 or ECP_1402 or ECP_2258

27. N-acetyl-D-mannosamine transport via diffusion (extracellular to periplasm) (ACMANAtex)
   N-Acetyl-D-mannosamine [extracellular space] ⇌ N-Acetyl-D-mannosamine [periplasm]
   Genes: ECP_0270 or ECP_0940 or ECP_1402 or ECP_2258

28. N-acetylmuramate transport via diffusion (extracellular to periplasm) (ACMUMtex)
   N-Acetylmuramate [extracellular space] → N-Acetylmuramate [periplasm]
   Genes: ECP_0270 or ECP_0940 or ECP_1402 or ECP_2258

29. O-Acetyl-L-serine transport via diffusion (extracellular to periplasm) (ACSERtex)
   O-Acetyl-L-serine [extracellular space] ⇌ O-Acetyl-L-serine [periplasm]
   Genes: ECP_1402 or ECP_2258 or ECP_0270 or ECP_0940

30. Acetate transport via diffusion (extracellular to periplasm) (ACtex)
   Acetate [extracellular space] ⇌ Acetate [periplasm]
   Genes: ECP_0270 or ECP_0940 or ECP_1402 or ECP_2258

31. adenine transport via diffusion (extracellular to periplasm) (ADEtex)
   Adenine [extracellular space] ⇌ Adenine [periplasm]
   Genes: ECP_0270 or ECP_0940 or ECP_1402 or ECP_2258

32. agmatine transport via diffusion (extracellular to periplasm) (AGMtex)
   Agmatine [extracellular space] ⇌ Agmatine [periplasm]
   Genes: ECP_0270 or ECP_0940 or ECP_1402 or ECP_2258

33. alpha-ketoglutarate transport via diffusion (extracellular to periplasm) (AKGtex)
   2-Oxoglutarate [extracellular space] ⇌ 2-Oxoglutarate [periplasm]
   Genes: ECP_0270 or ECP_0940 or ECP_1402 or ECP_2258

34. D-alanyl-D-alanine (DalaDala) transport via diffusion (extracellular to periplasm) (ALAALAtex)
   D-Alanyl-D-alanine [extracellular space] ⇌ D-Alanyl-D-alanine [periplasm]
   Genes: ECP_0270 or ECP_0940 or ECP_1402 or ECP_2258

35. L-alanine transport via diffusion (extracellular to periplasm) (ALAtex)
   L-Alanine [extracellular space] ⇌ L-Alanine [periplasm]
   Genes: ECP_0270 or ECP_0940 or ECP_1402 or ECP_2258

36. allantoin transport via diffusion (extracellular to periplasm) (ALLTNtex)
   Allantoin [extracellular space] ⇌ Allantoin [periplasm]
   Genes: ECP_0270 or ECP_0940 or ECP_1402 or ECP_2258

37. Allose transport via diffusion (extracellular to periplasm) (ALLtex)
   D-Allose [extracellular space] ⇌ D-Allose [periplasm]
   Genes: ECP_0270 or ECP_0940 or ECP_1402 or ECP_2258

38. AMP transport via diffusion (extracellular to periplasm) (AMPtex)
   AMP [extracellular space] ⇌ AMP [periplasm]
   Genes: ECP_2258 or ECP_0940 or ECP_1402 or ECP_0270

39. GlcNAc-anhMurNAc transport via diffusion (extracellular to periplasm) (ANHGMtex)
   N-Acetyl-D-glucosamine(anhydrous)N-Acetylmuramic acid [extracellular space] ⇌ N-Acetyl-D-glucosamine(anhydrous)N-Acetylmuramic acid [periplasm]
   Genes: ECP_0270 or ECP_0940 or ECP_1402 or ECP_2258

40. arbutin transport via diffusion (extracellular to periplasm) (ARBTtex)
   Arbutin [extracellular space] → Arbutin [periplasm]
   Genes: ECP_2258 or ECP_1402 or ECP_0270 or ECP_0940

41. L-arabinose transport via diffusion (extracellular to periplasm) (ARBtex)
   L-Arabinose [extracellular space] ⇌ L-Arabinose [periplasm]
   Genes: ECP_0270 or ECP_0940 or ECP_1402 or ECP_2258

42. L-arginine transport via diffusion (extracellular to periplasm) (ARGtex)
   L-Arginine [extracellular space] ⇌ L-Arginine [periplasm]
   Genes: ECP_0270 or ECP_0940 or ECP_1402 or ECP_2258

43. L-ascorbate transport via diffusion (extracellular to periplasm) (ASCBtex)
   L-Ascorbate [extracellular space] ⇌ L-Ascorbate [periplasm]
   Genes: ECP_0270 or ECP_0940 or ECP_1402 or ECP_2258

44. L-asparagine transport via diffusion (extracellular to periplasm) (ASNtex)
   L-Asparagine [extracellular space] ⇌ L-Asparagine [periplasm]
   Genes: ECP_0270 or ECP_0940 or ECP_1402 or ECP_2258

45. arsenite transport via diffusion (extracellular to periplasm) (ASO3tex)
   arsenite [extracellular space] ⇌ arsenite [periplasm]
   Genes: ECP_0270 or ECP_0940 or ECP_1402 or ECP_2258

46. L-aspartate transport via diffusion (extracellular to periplasm) (ASPtex)
   L-Aspartate [extracellular space] ⇌ L-Aspartate [periplasm]
   Genes: ECP_0270 or ECP_0940 or ECP_1402 or ECP_2258

47. beta-alanine transport via diffusion (extracellular to periplasm) (BALAtex)
   beta-Alanine [extracellular space] ⇌ beta-Alanine [periplasm]
   Genes: ECP_0270 or ECP_0940 or ECP_1402 or ECP_2258

48. Biotin transport via diffusion (extracellular to periplasm) (BTNtex)
   Biotin [extracellular space] ⇌ Biotin [periplasm]
   Genes: ECP_2258 or ECP_1402 or ECP_0270 or ECP_0940

49. butanesulfonate transport via diffusion (extracellular to periplasm) (BUTSO3tex)
   butanesulfonate [extracellular space] ⇌ butanesulfonate [periplasm]
   Genes: ECP_0270 or ECP_0940 or ECP_1402 or ECP_2258

50. Butyrate transport via diffusion (extracellular to periplasm) (BUTtex)
   Butyrate (n-C4:0) [extracellular space] ⇌ Butyrate (n-C4:0) [periplasm]
   Genes: ECP_0270 or ECP_0940 or ECP_1402 or ECP_2258

51. calcium (Ca+2) transport via diffusion (extracellular to periplasm) (CA2tex), EC 3.6.3.8
   Calcium [extracellular space] ⇌ Calcium [periplasm]
   Genes: ECP_0270 or ECP_0940 or ECP_1402 or ECP_2258

52. cadmium (Cd+2) transport via diffusion (extracellular to periplasm) (CD2tex)
   Cadmium [extracellular space] ⇌ Cadmium [periplasm]
   Genes: ECP_0270 or ECP_0940 or ECP_1402 or ECP_2258

53. L-Cysteinylglycine transport via diffusion (extracellular to periplasm) (CGLYtex)
   Cys-Gly [extracellular space] ⇌ Cys-Gly [periplasm]
   Genes: ECP_0270 or ECP_0940 or ECP_1402 or ECP_2258

54. choline transport via diffusion (extracellular to periplasm) (CHLtex)
   Choline [extracellular space] ⇌ Choline [periplasm]
   Genes: ECP_0270 or ECP_0940 or ECP_1402 or ECP_2258

55. chitobiose transport via diffusion (extracellular to periplasm) (CHTBStex)
   N,N'-diacetylchitobiose [extracellular space] ⇌ N,N'-diacetylchitobiose [periplasm]
   Genes: ECP_2258 or ECP_0940 or ECP_1402 or ECP_0270

56. citrate transport via diffusion (extracellular to periplasm) (CITtex)
   Citrate [extracellular space] ⇌ Citrate [periplasm]
   Genes: ECP_0270 or ECP_0940 or ECP_1402 or ECP_2258

57. chloride (Cl-1) transport via diffusion (extracellular to periplasm) (CLtex)
   Chloride [extracellular space] ⇌ Chloride [periplasm]
   Genes: ECP_0270 or ECP_0940 or ECP_1402 or ECP_2258

58. CMP transport via diffusion (extracellular to periplasm) (CMPtex)
   CMP [extracellular space] ⇌ CMP [periplasm]
   Genes: ECP_0270 or ECP_0940 or ECP_1402 or ECP_2258

59. Chloramphenicol transport via diffusion (extracellular to periplasm) (CMtex)
   Chloramphenicol [extracellular space] ⇌ Chloramphenicol [periplasm]
   Genes: ECP_1402 or ECP_2258 or ECP_0940 or ECP_0270

60. CO2 transport via diffusion (extracellular to periplasm) (CO2tex)
   CO2 [extracellular space] ⇌ CO2 [periplasm]
   Genes: ECP_0270 or ECP_0940 or ECP_1402 or ECP_2258

61. cobalt (Co+2) transport via diffusion (extracellular to periplasm) (COBALT2tex)
   Co2+ [extracellular space] ⇌ Co2+ [periplasm]
   Genes: ECP_0270 or ECP_0940 or ECP_1402 or ECP_2258

62. D-carnitine transport via diffusion (extracellular to periplasm) (CRNDtex)
   D-Carnitine [extracellular space] ⇌ D-Carnitine [periplasm]
   Genes: ECP_1402 or ECP_2258 or ECP_0940 or ECP_0270

63. L-carnitine transport via diffusion (extracellular to periplasm) (CRNtex)
   L-Carnitine [extracellular space] ⇌ L-Carnitine [periplasm]
   Genes: ECP_0270 or ECP_0940 or ECP_1402 or ECP_2258

64. cytosine transport via diffusion (extracellular to periplasm) (CSNtex)
   Cytosine [extracellular space] ⇌ Cytosine [periplasm]
   Genes: ECP_0270 or ECP_0940 or ECP_1402 or ECP_2258

65. copper (Cu+2) transport via diffusion (extracellular to periplasm) (CU2tex)
   Cu2+ [extracellular space] ⇌ Cu2+ [periplasm]
   Genes: ECP_2258 or ECP_0270 or ECP_0940 or ECP_1402

66. copper (Cu+1) transport via diffusion (extracellular to periplasm) (CUtex)
   Cu+ [extracellular space] ⇌ Cu+ [periplasm]
   Genes: ECP_0270 or ECP_0940 or ECP_1402 or ECP_2258

67. Cyanide transport via diffusion (extracellular to periplasm) (CYANtex)
   Hydrogen cyanide [extracellular space] ⇌ Hydrogen cyanide [periplasm]
   Genes: ECP_0270 or ECP_0940 or ECP_1402 or ECP_2258

68. Cyanate transport via diffusion (extracellular to periplasm) (CYNTtex)
   Cyanate [extracellular space] ⇌ Cyanate [periplasm]
   Genes: ECP_0270 or ECP_0940 or ECP_1402 or ECP_2258

69. D-cysteine transport via diffusion (extracellular to periplasm) (CYSDtex)
   D-Cysteine [extracellular space] ⇌ D-Cysteine [periplasm]
   Genes: ECP_0270 or ECP_0940 or ECP_1402 or ECP_2258

70. L-cysteine transport via diffusion (extracellular to periplasm) (CYStex)
   L-Cysteine [extracellular space] ⇌ L-Cysteine [periplasm]
   Genes: ECP_0270 or ECP_0940 or ECP_1402 or ECP_2258

71. cytidine transport via diffusion (extracellular to periplasm) (CYTDtex)
   Cytidine [extracellular space] ⇌ Cytidine [periplasm]
   Genes: ECP_0270 or ECP_0940 or ECP_1402 or ECP_2258

72. D-lactate transport via diffusion (extracellular to periplasm) (D-LACtex)
   D-Lactate [extracellular space] ⇌ D-Lactate [periplasm]
   Genes: ECP_0270 or ECP_0940 or ECP_1402 or ECP_2258

73. D-Alanine transport via diffusion (extracellular to periplasm) (DALAtex)
   D-Alanine [extracellular space] ⇌ D-Alanine [periplasm]
   Genes: ECP_0270 or ECP_0940 or ECP_1402 or ECP_2258

74. dAMP transport via diffusion (extracellular to periplasm) (DAMPtex)
   dAMP [extracellular space] ⇌ dAMP [periplasm]
   Genes: ECP_0270 or ECP_0940 or ECP_1402 or ECP_2258

75. 1,5-Diaminopentane transport via diffusion (extracellular to periplasm) (DAPtex)
   1,5-Diaminopentane [extracellular space] ⇌ 1,5-Diaminopentane [periplasm]
   Genes: ECP_0270 or ECP_0940 or ECP_1402 or ECP_2258

76. Decanoate transport via diffusion (extracellular to periplasm) (DCAtex)
   Decanoate (n-C10:0) [extracellular space] ⇌ Decanoate (n-C10:0) [periplasm]
   Genes: ECP_0270 or ECP_0940 or ECP_1402 or ECP_2258

77. dCMP transport via diffusion (extracellular to periplasm) (DCMPtex)
   dCMP [extracellular space] ⇌ dCMP [periplasm]
   Genes: ECP_0270 or ECP_0940 or ECP_1402 or ECP_2258

78. 2-dehydro-3-deoxy-D-gluconate transport via diffusion (extracellular to periplasm) (DDGLCNtex)
   2-Dehydro-3-deoxy-D-gluconate [extracellular space] ⇌ 2-Dehydro-3-deoxy-D-gluconate [periplasm]
   Genes: ECP_0940 or ECP_1402 or ECP_2258 or ECP_0270

79. dGMP transport via diffusion (extracellular to periplasm) (DGMPtex)
   dGMP [extracellular space] ⇌ dGMP [periplasm]
   Genes: ECP_0270 or ECP_0940 or ECP_1402 or ECP_2258

80. deoxyguanosine transport via diffusion (extracellular to periplasm) (DGSNtex)
   Deoxyguanosine [extracellular space] ⇌ Deoxyguanosine [periplasm]
   Genes: ECP_0270 or ECP_0940 or ECP_1402 or ECP_2258

81. Dihydroxyacetone transport via diffusion (extracellular to periplasm) (DHAtex)
   Dihydroxyacetone [extracellular space] ⇌ Dihydroxyacetone [periplasm]
   Genes: ECP_0270 or ECP_0940 or ECP_1402 or ECP_2258

82. dIMP transport via diffusion (extracellular to periplasm) (DIMPtex)
   dIMP [extracellular space] ⇌ dIMP [periplasm]
   Genes: ECP_0270 or ECP_0940 or ECP_1402 or ECP_2258

83. deoxyinosine transport via diffusion (extracellular to periplasm) (DINStex)
   Deoxyinosine [extracellular space] ⇌ Deoxyinosine [periplasm]
   Genes: ECP_0270 or ECP_0940 or ECP_1402 or ECP_2258

84. Dimethyl sulfoxide transport via diffusion (extracellular to periplasm) (DMSOtex)
   Dimethyl sulfoxide [extracellular space] ⇌ Dimethyl sulfoxide [periplasm]
   Genes: ECP_0270 or ECP_0940 or ECP_1402 or ECP_2258

85. Dimethyl sulfide transport via diffusion (extracellular to periplasm) (DMStex)
   Dimethyl sulfide [extracellular space] ⇌ Dimethyl sulfide [periplasm]
   Genes: ECP_0270 or ECP_0940 or ECP_1402 or ECP_2258

86. dopamine transport via diffusion (extracellular to periplasm) (DOPAtex)
   Dopamine [extracellular space] ⇌ Dopamine [periplasm]
   Genes: ECP_0270 or ECP_0940 or ECP_1402 or ECP_2258

87. Doxorubicin transport via diffusion (extracellular to periplasm) (DOXRBCNtex)
   doxorubicin [extracellular space] ⇌ doxorubicin [periplasm]
   Genes: ECP_1402 or ECP_2258 or ECP_0940 or ECP_0270

88. D-serine transport via diffusion (extracellular to periplasm) (DSERtex)
   D-Serine [extracellular space] ⇌ D-Serine [periplasm]
   Genes: ECP_0270 or ECP_0940 or ECP_1402 or ECP_2258

89. dTMP transport via diffusion (extracellular to periplasm) (DTMPtex)
   dTMP [extracellular space] ⇌ dTMP [periplasm]
   Genes: ECP_0270 or ECP_0940 or ECP_1402 or ECP_2258

90. dUMP transport via diffusion (extracellular to periplasm) (DUMPtex)
   dUMP [extracellular space] ⇌ dUMP [periplasm]
   Genes: ECP_0270 or ECP_0940 or ECP_1402 or ECP_2258

91. ethanolamine transport via diffusion (extracellular) (ETHAtex)
   Ethanolamine [extracellular space] ⇌ Ethanolamine [periplasm]
   Genes: ECP_0270 or ECP_0940 or ECP_1402 or ECP_2258

92. ethanesulfonate transport via diffusion (extracellular to periplasm) (ETHSO3tex)
   ethanesulfonate [extracellular space] ⇌ ethanesulfonate [periplasm]
   Genes: ECP_0270 or ECP_0940 or ECP_1402 or ECP_2258

93. ethanol transport via diffusion (extracellular to periplasm) (ETOHtex)
   Ethanol [extracellular space] ⇌ Ethanol [periplasm]
   Genes: ECP_0270 or ECP_0940 or ECP_1402 or ECP_2258

94. fructose 6-phosphate transport via diffusion (extracellular to periplasm) (F6Ptex)
   D-Fructose 6-phosphate [extracellular space] ⇌ D-Fructose 6-phosphate [periplasm]
   Genes: ECP_0270 or ECP_0940 or ECP_1402 or ECP_2258

95. formaldehyde transport via diffusion (extracellular to periplasm) (FALDtex)
   Formaldehyde [extracellular space] ⇌ Formaldehyde [periplasm]
   Genes: ECP_0270 or ECP_0940 or ECP_1402 or ECP_2258

96. iron (II) transport via diffusion (extracellular to periplasm) (FE2tex)
   Fe2+ [extracellular space] ⇌ Fe2+ [periplasm]
   Genes: ECP_0270 or ECP_0940 or ECP_1402 or ECP_2258

97. iron (III) transport via diffusion (extracellular to periplasm) (FE3tex)
   Fe3+ [extracellular space] ⇌ Fe3+ [periplasm]
   Genes: ECP_0270 or ECP_0940 or ECP_1402 or ECP_2258

98. formate transport via diffusion (extracellular to periplasm) (FORtex)
   Formate [extracellular space] ⇌ Formate [periplasm]
   Genes: ECP_0270 or ECP_0940 or ECP_1402 or ECP_2258

99. fructoselysine transporter via diffusion (extracellular) (FRULYStex)
   fructoselysine [extracellular space] ⇌ fructoselysine [periplasm]
   Genes: ECP_0270 or ECP_0940 or ECP_1402 or ECP_2258

100. D-fructuronate transport via diffusion (extracellular) (FRUURtex)
   D-Fructuronate [extracellular space] ⇌ D-Fructuronate [periplasm]
   Genes: ECP_0270 or ECP_0940 or ECP_1402 or ECP_2258

101. D-fructose transport via diffusion (extracellular to periplasm) (FRUtex)
   D-Fructose [extracellular space] ⇌ D-Fructose [periplasm]
   Genes: ECP_0270 or ECP_0940 or ECP_1402 or ECP_2258

102. L-fucose transport via diffusion (extracellular to periplasm) (FUCtex)
   L-Fucose [extracellular space] ⇌ L-Fucose [periplasm]
   Genes: ECP_0270 or ECP_0940 or ECP_1402 or ECP_2258

103. Fumarate transport via diffusion (extracellular to periplasm) (FUMtex)
   Fumarate [extracellular space] ⇌ Fumarate [periplasm]
   Genes: ECP_0270 or ECP_0940 or ECP_1402 or ECP_2258

104. Fusidic acid transport via diffusion (extracellular to periplasm) (FUSAtex)
   fusidic acid [extracellular space] ⇌ fusidic acid [periplasm]
   Genes: ECP_1402 or ECP_2258 or ECP_0940 or ECP_0270

105. D-glucose 1-phosphate transport via diffusion (G1Ptex)
   D-Glucose 1-phosphate [extracellular space] ⇌ D-Glucose 1-phosphate [periplasm]
   Genes: ECP_0270 or ECP_0940 or ECP_1402 or ECP_2258

106. glycero-3-phosphocholine transport via diffusion (extracellular to periplasm) (G3PCtex)
   sn-Glycero-3-phosphocholine [extracellular space] ⇌ sn-Glycero-3-phosphocholine [periplasm]
   Genes: ECP_0270 or ECP_0940 or ECP_1402 or ECP_2258

107. glycero-3-phosphoethanolamine transport via diffusion (extracellular to periplasm) (G3PEtex)
   sn-Glycero-3-phosphoethanolamine [extracellular space] ⇌ sn-Glycero-3-phosphoethanolamine [periplasm]
   Genes: ECP_0940 or ECP_1402 or ECP_2258 or ECP_0270

108. glycerophoglycerol transport via diffusion (extracellular to periplasm) (G3PGtex)
   Glycerophosphoglycerol [extracellular space] ⇌ Glycerophosphoglycerol [periplasm]
   Genes: ECP_0270 or ECP_0940 or ECP_1402 or ECP_2258

109. glycero-3-phospho-1-inositol transport via diffusion (extracellular to periplasm) (G3PItex)
   sn-Glycero-3-phospho-1-inositol [extracellular space] ⇌ sn-Glycero-3-phospho-1-inositol [periplasm]
   Genes: ECP_0270 or ECP_0940 or ECP_1402 or ECP_2258

110. glycerophosphserine transport via diffusion (extracellular to periplasm) (G3PStex)
   Glycerophosphoserine [extracellular space] ⇌ Glycerophosphoserine [periplasm]
   Genes: ECP_0270 or ECP_0940 or ECP_1402 or ECP_2258

111. glucose 6-phosphate transport via diffusion (extracellular to periplasm) (G6Ptex)
   D-Glucose 6-phosphate [extracellular space] ⇌ D-Glucose 6-phosphate [periplasm]
   Genes: ECP_0270 or ECP_0940 or ECP_1402 or ECP_2258

112. D-galactose 1-phosphate transport via diffusion (extracellular to periplasm) (GAL1Ptex)
   alpha-D-Galactose 1-phosphate [extracellular space] ⇌ alpha-D-Galactose 1-phosphate [periplasm]
   Genes: ECP_0270 or ECP_0940 or ECP_1402 or ECP_2258

113. beta D-galactose transport via diffusion (extracellular to periplasm) (GALBDtex)
   beta D-Galactose [extracellular space] ⇌ beta D-Galactose [periplasm]
   Genes: ECP_0270 or ECP_0940 or ECP_1402 or ECP_2258

114. L-galactonate transport via diffusion (extracellular to periplasm) (GALCTNLtex)
   L-Galactonate [extracellular space] ⇌ L-Galactonate [periplasm]
   Genes: ECP_2258 or ECP_1402 or ECP_0940 or ECP_0270

115. D-galactonate transport via diffusion (extracellular to periplasm) (GALCTNtex)
   D-Galactonate [extracellular space] ⇌ D-Galactonate [periplasm]
   Genes: ECP_0270 or ECP_0940 or ECP_1402 or ECP_2258

116. D-galactarte transport via diffusion (extracellular to periplasm) (GALCTtex)
   D-Galactarate [extracellular space] ⇌ D-Galactarate [periplasm]
   Genes: ECP_0270 or ECP_0940 or ECP_1402 or ECP_2258

117. Galactitol transport via diffusion (extracellular to periplasm) (GALTtex)
   Galactitol [extracellular space] ⇌ Galactitol [periplasm]
   Genes: ECP_0270 or ECP_0940 or ECP_1402 or ECP_2258

118. D-galacturonate transport via diffusion (extracellular to periplasm) (GALURtex)
   D-Galacturonate [extracellular space] ⇌ D-Galacturonate [periplasm]
   Genes: ECP_0270 or ECP_0940 or ECP_1402 or ECP_2258

119. D-galactose transport via diffusion (extracellular to periplasm) (GALtex)
   D-Galactose [extracellular space] ⇌ D-Galactose [periplasm]
   Genes: ECP_0270 or ECP_0940 or ECP_1402 or ECP_2258

120. D-glucosamine 6-phosphate transport via diffusion (extracellular to periplasm) (GAMAN6Ptex)
   D-Glucosamine 6-phosphate [extracellular space] ⇌ D-Glucosamine 6-phosphate [periplasm]
   Genes: ECP_0270 or ECP_0940 or ECP_1402 or ECP_2258

121. D-glucosamine transport via diffusion (extracellular to periplasm) (GAMtex)
   D-Glucosamine [extracellular space] ⇌ D-Glucosamine [periplasm]
   Genes: ECP_0270 or ECP_0940 or ECP_1402 or ECP_2258

122. gamma-butyrobetaine transport via diffusion (extracellular to periplasm) (GBBTNtex)
   gamma-butyrobetaine [extracellular space] ⇌ gamma-butyrobetaine [periplasm]
   Genes: ECP_0270 or ECP_0940 or ECP_1402 or ECP_2258

123. GDP transport via diffusion (extracellular to periplasm) (GDPtex)
   GDP [extracellular space] ⇌ GDP [periplasm]
   Genes: ECP_1402 or ECP_2258 or ECP_0940 or ECP_0270

124. D-gluconate transport via diffusion (extracellular to periplasm) (GLCNtex)
   D-Gluconate [extracellular space] ⇌ D-Gluconate [periplasm]
   Genes: ECP_0270 or ECP_0940 or ECP_1402 or ECP_2258

125. D-glucarate transport via diffusion (extracellular to periplasm) (GLCRtex)
   D-Glucarate [extracellular space] ⇌ D-Glucarate [periplasm]
   Genes: ECP_0270 or ECP_0940 or ECP_1402 or ECP_2258

126. D-glucuronate 1-phosphate transport via diffusion (extracellular to periplasm) (GLCUR1Ptex)
   D-Glucuronate 1-phosphate [extracellular space] ⇌ D-Glucuronate 1-phosphate [periplasm]
   Genes: ECP_0270 or ECP_0940 or ECP_1402 or ECP_2258

127. D-glucuronat transport via diffusion (extracellular to periplasm) (GLCURtex)
   D-Glucuronate [extracellular space] ⇌ D-Glucuronate [periplasm]
   Genes: ECP_0270 or ECP_0940 or ECP_1402 or ECP_2258

128. glucose transport via diffusion (extracellular to periplasm) (GLCtex)
   D-Glucose [extracellular space] ⇌ D-Glucose [periplasm]
   Genes: ECP_0270 or ECP_0940 or ECP_1402 or ECP_2258

129. L-glutamine transport via diffusion (extracellular to periplasm) (GLNtex)
   L-Glutamine [extracellular space] ⇌ L-Glutamine [periplasm]
   Genes: ECP_0270 or ECP_0940 or ECP_1402 or ECP_2258

130. L-glutamate transport via diffusion (extracellular to periplasm) (GLUtex)
   L-Glutamate [extracellular space] ⇌ L-Glutamate [periplasm]
   Genes: ECP_0270 or ECP_0940 or ECP_1402 or ECP_2258

131. Glyceraldehyde transport via diffusion (extracellular to periplasm) (GLYALDtex)
   D-Glyceraldehyde [extracellular space] ⇌ D-Glyceraldehyde [periplasm]
   Genes: ECP_0270 or ECP_0940 or ECP_1402 or ECP_2258

132. Glycine betaine transport via diffusion (extracellular to periplasm) (GLYBtex)
   Glycine betaine [extracellular space] ⇌ Glycine betaine [periplasm]
   Genes: ECP_0270 or ECP_0940 or ECP_1402 or ECP_2258

133. Glycerol-2-phosphate transport via diffusion (extracellular to periplasm) (GLYC2Ptex)
   Glycerol 2-phosphate [extracellular space] ⇌ Glycerol 2-phosphate [periplasm]
   Genes: ECP_2258 or ECP_0270 or ECP_0940 or ECP_1402